Pathway: Folate biosynthesis - Leptolyngbya sp. 7M
KEGG pathway lept00790
Organism: Leptolyngbya sp. 7M (Prokaryotes > Bacteria > Cyanobacteriota > Leptolyngbya)
Genes are placed on KEGG's reference pathway by orthology. The organism may not use every step.
Only part of this genome's gene assignments is listed here.
Class: Metabolism > Metabolism of cofactors and vitamins

PreQ1 biosynthesis, GTP => 7-Aminomethyl-7-deazaguanine (module M00988, complete in this genome):
1. GTP => Formamidopyrimidine nucleoside triphosphate. GTP + H2O <=> Formamidopyrimidine nucleoside triphosphate (R00428, EC 3.5.4.16). Catalysed by GTP cyclohydrolase IA: folE (JVX88_01480), folE (JVX88_15195), folE (JVX88_32230).
2. Formamidopyrimidine nucleoside triphosphate => 2,5-Diaminopyrimidine nucleoside triphosphate. Formamidopyrimidine nucleoside triphosphate + H2O <=> 2,5-Diaminopyrimidine nucleoside triphosphate + Formate (R05046, EC 3.5.4.16). Catalysed by GTP cyclohydrolase IA: folE.
3. 2,5-Diaminopyrimidine nucleoside triphosphate <=> 2,5-Diamino-6-(5'-triphosphoryl-3',4'-trihydroxy-2'-oxopentyl)-amino-4-oxopyrimidine (R05048, EC 3.5.4.16). Catalysed by GTP cyclohydrolase IA: folE.
4. 2,5-Diamino-6-(5'-triphosphoryl-3',4'-trihydroxy-2'-oxopentyl)-amino-4-oxopyrimidine => 7,8-Dihydroneopterin 3'-triphosphate. 7,8-Dihydroneopterin 3'-triphosphate + H2O <=> 2,5-Diamino-6-(5'-triphosphoryl-3',4'-trihydroxy-2'-oxopentyl)-amino-4-oxopyrimidine (R04639, EC 3.5.4.16). Catalysed by GTP cyclohydrolase IA: folE.
5. 7,8-Dihydroneopterin 3'-triphosphate => 6-Carboxy-5,6,7,8-tetrahydropterin. Reaction R09959.
6. 6-Carboxy-5,6,7,8-tetrahydropterin => 7-Carboxy-7-carbaguanine. Reaction R10002.
7. 7-Carboxy-7-carbaguanine => 7-Cyano-7-carbaguanine. 2 ATP + Ammonia + 7-Carboxy-7-carbaguanine <=> 2 AMP + 2 Diphosphate + 7-Cyano-7-carbaguanine (R09978, EC 6.3.4.20). Catalysed by 7-cyano-7-deazaguanine synthase: queC (JVX88_07505).
8. 7-Cyano-7-carbaguanine => 7-Aminomethyl-7-carbaguanine. 7-Aminomethyl-7-carbaguanine + 2 NADP+ <=> 7-Cyano-7-carbaguanine + 2 NADPH + 2 H+ (R07605, EC 1.7.1.13). Catalysed by 7-cyano-7-deazaguanine reductase: queF (JVX88_16160).

Further reactions:
  6-(Hydroxymethyl)-7,8-dihydropterin => 6-Hydroxymethyl-7,8-dihydropterin diphosphate. ATP + 6-(Hydroxymethyl)-7,8-dihydropterin <=> AMP + 6-Hydroxymethyl-7,8-dihydropterin diphosphate (R03503, EC 2.7.6.3). Catalysed by 2-amino-4-hydroxy-6-hydroxymethyldihydropteridine diphosphokinase: folK (JVX88_07425).
  6-(Hydroxymethyl)-7,8-dihydropterin => Dihydropteroate. 6-(Hydroxymethyl)-7,8-dihydropterin + 4-Aminobenzoate <=> Dihydropteroate + H2O (R03066, EC 2.5.1.15). Catalysed by dihydropteroate synthase: folP (JVX88_05605).
  6-Hydroxymethyl-7,8-dihydropterin diphosphate => Dihydropteroate. 6-Hydroxymethyl-7,8-dihydropterin diphosphate + 4-Aminobenzoate <=> Diphosphate + Dihydropteroate (R03067, EC 2.5.1.15). Catalysed by dihydropteroate synthase: folP.
  GTP => 2,5-Diamino-6-(5-phospho-D-ribosylamino)pyrimidin-4(3H)-one. GTP + 4 H2O <=> Formate + 2,5-Diamino-6-(5-phospho-D-ribosylamino)pyrimidin-4(3H)-one + 2 Orthophosphate (R00425, EC 3.5.4.25). Catalysed by GTP cyclohydrolase II: ribA (JVX88_01740); 3,4-dihydroxy 2-butanone 4-phosphate synthase / GTP cyclohydrolase II: ribB (JVX88_11150), ribA (JVX88_23070).
  (8S)-3',8-Cyclo-7,8-dihydroguanosine 5'-triphosphate => Precursor Z. (8S)-3',8-Cyclo-7,8-dihydroguanosine 5'-triphosphate + H2O <=> Precursor Z + Diphosphate (R11372, EC 4.6.1.17). Catalysed by cyclic pyranopterin monophosphate synthase: moaC (JVX88_26450).
  Precursor Z => Molybdopterin. Precursor Z + 2 Thiocarboxy-[sulfur-carrier protein] <=> Molybdopterin + 2 Sulfur-carrier protein (R09395, EC 2.8.1.12). Catalysed by molybdopterin synthase catalytic subunit: JVX88_14255.
  Molybdoenzyme molybdenum cofactor => Guanylyl molybdenum cofactor. Molybdoenzyme molybdenum cofactor + GTP <=> Guanylyl molybdenum cofactor + Diphosphate (R11581, EC 2.7.7.77). Catalysed by molybdenum cofactor guanylyltransferase: JVX88_20500.
  Chorismate => 4-Amino-4-deoxychorismate. Chorismate + L-Glutamine <=> 4-Amino-4-deoxychorismate + L-Glutamate (R01716, EC 2.6.1.85). Catalysed by para-aminobenzoate synthetase component I: pabB (JVX88_03625).

Modules complete in this genome:
  PreQ1 biosynthesis, GTP => 7-Aminomethyl-7-deazaguanine (M00988)
